# Peroxisome - Corynebacterium ulcerans BR-AD22
KEGG pathway cul04146
Organism: Corynebacterium ulcerans BR-AD22 (Prokaryotes > Bacteria > Actinomycetota > Corynebacterium)
Derived from the reference map by orthology, which does not show that the pathway is active here.
Class: Cellular Processes > Transport and catabolism

## Genes
CULC22_00303: hypothetical protein [K01897; EC 6.2.1.3]
CULC22_01633: hypothetical protein [K01897; EC 6.2.1.3]
CULC22_00601: putative hydrolase [K03426; EC 3.6.1.22]
icd (CULC22_00510): isocitrate dehydrogenase [K00031; EC 1.1.1.42]
katA (CULC22_00223): Catalase [K03781; EC 1.11.1.6]
sodC (CULC22_00659): superoxide dismutase [K04565; EC 1.15.1.1]
sodA (CULC22_02231): Superoxide dismutase [K04564; EC 1.15.1.1]
